# Cardiolipin Biosynthesis CL(18:4(6Z,9Z,12Z,15Z)/18:2(9Z,12Z)/16:0/22:6(4Z,7Z,10Z,13Z,16Z,19Z)) (SMP0219853)

Organism: Homo sapiens
Category: Metabolite Pathway / Metabolic

## Description
Cardiolipin (CL) is an important component of the inner mitochondrial membrane where it constitutes about 20% of the total lipid composition. It is essential for the optimal function of numerous enzymes that are involved in mitochondrial energy metabolism (Wikipedia). Cardiolipin biosynthesis occurs mainly in the mitochondria, but there also exists an alternative synthesis route for CDP-diacylglycerol that takes place in the endoplasmic reticulum. This second route may supplement this pathway. All membrane-localized enzymes are coloured dark green in the image. First, dihydroxyacetone phosphate (or glycerone phosphate) from glycolysis is used by the cytosolic enzyme glycerol-3-phosphate dehydrogenase [NAD(+)] to synthesize sn-glycerol 3-phosphate. Second, the mitochondrial outer membrane enzyme glycerol-3-phosphate acyltransferase esterifies an acyl-group to the sn-1 position of sn-glycerol 3-phosphate to form 1-acyl-sn-glycerol 3-phosphate (lysophosphatidic acid or LPA). Third, the enzyme 1-acyl-sn-glycerol-3-phosphate acyltransferase converts LPA into phosphatidic acid (PA or 1,2-diacyl-sn-glycerol 3-phosphate) by esterifying an acyl-group to the sn-2 position of the glycerol backbone. PA is then transferred to the inner mitochondrial membrane to continue cardiolipin synthesis. Fourth, magnesium-dependent phosphatidate cytidylyltransferase catalyzes the conversion of PA into CDP-diacylglycerol. Fifth, CDP-diacylglycerol--glycerol-3-phosphate 3-phosphatidyltransferase synthesizes phosphatidylglycerophosphate (PGP). Sixth, phosphatidylglycerophosphatase and protein-tyrosine phosphatase dephosphorylates PGP to form phosphatidylglycerol (PG). Last, cardiolipin synthase catalyzes the synthesis of cardiolipin by transferring a phosphatidyl group from a second CDP-diacylglycerol to PG. It requires a divalent metal cation cofactor.

## Reactions among these elements
1. Dihydroxyacetone phosphate + NADH => Glycerol 3-phosphate + NAD; enzyme: Glycerol-3-phosphate dehydrogenase [NAD(+)], cytoplasmic (GPD1)
2. Stearidonoyl-CoA + Glycerol 3-phosphate => Coenzyme A + LysoPA(18:4(6Z,9Z,12Z,15Z)/0:0); enzyme: Glycerol-3-phosphate acyltransferase (GPAM)

## Proteins
Glycerol-3-phosphate dehydrogenase [NAD(+)], cytoplasmic (GPD1, P21695); 1-Acyl-sn-glycerol-3-phosphate acyltransferase epsilon (AGPAT5, Q9NUQ2); Phosphatidate cytidylyltransferase 2 (CDS2, O95674); CDP-diacylglycerol--glycerol-3-phosphate 3-phosphatidyltransferase, mitochondrial (PGS1, Q32NB8); Phosphatidylglycerophosphatase and protein-tyrosine phosphatase 1 (PTPMT1, Q8WUK0); Cardiolipin synthase (CRLS1, Q9UJA2); Glycerol-3-phosphate acyltransferase

## Genes in the diagram
GPAM

## Metabolites
CDP-DG(16:0/22:6(4Z,7Z,10Z,13Z,16Z,19Z)); Coenzyme A; Cytidine monophosphate; Cytidine triphosphate; Dihydroxyacetone phosphate; Glycerol 3-phosphate; Hydrogen Ion; Linoleoyl-CoA; LysoPA(18:4(6Z,9Z,12Z,15Z)/0:0); NAD; NADH; PA(18:4(6Z,9Z,12Z,15Z)/18:2(9Z,12Z)); PG(16:0/16:0); Phosphate; Pyrophosphate; Stearidonoyl-CoA; Water

## References
PMID 16678169, PMID 21173190, PMID 22409430, PMID 18238778, PMID 16460752, PMID 24549054, PMID 7772607, PMID 14702039, PMID 17974005